Automatically generated from KEGG database (eljungqvist/eciGEL): Glyoxylate and dicarboxylate metabolism
Organism: an organism or community that the file does not name
33 reactions and 47 genes.

1. acetyl-CoA:acetyl-CoA C-acetyltransferase (R00238), EC 2.3.1.9, 2.3.1.16
   2 Acetyl-CoA ⇌ CoA + Acetoacetyl-CoA  (cytosol)
   Genes: IB49_09535 or IB49_01860 or IB49_07135 or IB49_05740
   Note: Included by getKEGGModelForOrganism (using HMMs)

2. (R)-3-Hydroxybutanoyl-CoA:NADP+ oxidoreductase (R01977), EC 1.1.1.36
   NADP+ + (R)-3-Hydroxybutanoyl-CoA ⇌ NADPH + H+ + Acetoacetyl-CoA  (cytosol)
   Genes: IB49_16180
   Note: Included by getKEGGModelForOrganism (using HMMs)

3. L-Glutamate:ammonia ligase (ADP-forming) (R00253), EC 6.3.1.2
   ATP + Ammonia + L-Glutamate → ADP + Orthophosphate + L-Glutamine  (cytosol)
   Genes: IB49_16875 or IB49_00155
   Note: Included by getKEGGModelForOrganism (using HMMs)

4. 4-hydroxy-2-oxoglutarate glyoxylate-lyase (pyruvate-forming) (R00470), EC 4.1.3.16, 4.1.3.42
   4-Hydroxy-2-oxoglutarate ⇌ Pyruvate + Glyoxylate  (cytosol)
   Genes: IB49_01635
   Note: Included by getKEGGModelForOrganism (using HMMs)

5. glyoxylate carboxy-lyase (dimerizing; tartronate-semialdehyde-forming) (R00013), EC 4.1.1.47
   2 Glyoxylate + H+ → CO2 + 2-Hydroxy-3-oxopropanoate  (cytosol)
   Genes: IB49_05185
   Note: Included by getKEGGModelForOrganism (using HMMs)

6. hydroxypyruvate aldose-ketose-isomerase (R01394), EC 5.3.1.22
   Hydroxypyruvate ⇌ 2-Hydroxy-3-oxopropanoate  (cytosol)
   Genes: IB49_17990
   Note: Included by getKEGGModelForOrganism (using HMMs)

7. (R)-Glycerate:NADP+ oxidoreductase (R01747), EC 1.1.1.60
   NADP+ + D-Glycerate ⇌ NADPH + H+ + 2-Hydroxy-3-oxopropanoate  (cytosol)
   Genes: IB49_15410
   Note: Included by getKEGGModelForOrganism (using HMMs)

8. glycolate:NADP+ oxidoreductase (R00465), EC 1.1.1.79
   NADP+ + Glycolate ⇌ NADPH + Glyoxylate + H+  (cytosol)
   Genes: IB49_06925 or IB49_17995 or IB49_12460
   Note: Included by getKEGGModelForOrganism (using HMMs)

9. acetyl-CoA:glyoxylate C-acetyltransferase (thioester-hydrolysing, carboxymethyl-forming); (R00472), EC 2.3.3.9
   H2O + Acetyl-CoA + Glyoxylate → CoA + H+ + (S)-Malate  (cytosol)
   Genes: IB49_18020
   Note: Included by getKEGGModelForOrganism (using HMMs)

10. (S)-malate:NAD+ oxidoreductase (R00342), EC 1.1.1.37, 1.1.1.299
   NAD+ + (S)-Malate ⇌ NADH + Oxaloacetate + H+  (cytosol)
   Genes: IB49_05555
   Note: Included by getKEGGModelForOrganism (using HMMs)

11. acetyl-CoA:oxaloacetate C-acetyltransferase (thioester-hydrolysing) (R00351), EC 2.3.3.1, 2.3.3.3, 2.3.3.16
   H2O + Acetyl-CoA + Oxaloacetate → CoA + H+ + Citrate  (cytosol)
   Genes: IB49_05565
   Note: Included by getKEGGModelForOrganism (using HMMs)

12. citrate hydro-lyase (cis-aconitate-forming) (R01325), EC 4.2.1.3
   Citrate ⇌ H2O + cis-Aconitate  (cytosol)
   Genes: IB49_16985
   Note: Included by getKEGGModelForOrganism (using HMMs)

13. isocitrate hydro-lyase (cis-aconitate-forming) (R01900), EC 4.2.1.3
   Isocitrate ⇌ H2O + cis-Aconitate  (cytosol)
   Genes: IB49_16985
   Note: Included by getKEGGModelForOrganism (using HMMs)

14. (S)-malate:CoA ligase (ADP-forming) (R01256), EC 6.2.1.9
   ATP + CoA + (S)-Malate ⇌ ADP + Orthophosphate + L-Malyl-CoA  (cytosol)
   Genes: IB49_16275 or IB49_16270
   Note: Included by getKEGGModelForOrganism (using HMMs)

15. isocitrate glyoxylate-lyase (succinate-forming) (R00479), EC 4.1.3.1
   Isocitrate ⇌ Succinate + Glyoxylate  (cytosol)
   Genes: IB49_13645
   Note: Included by getKEGGModelForOrganism (using HMMs)

16. formate:NAD+ oxidoreductase (R00519), EC 1.17.1.9
   NAD+ + Formate ⇌ NADH + CO2  (cytosol)
   Genes: IB49_12905
   Note: Included by getKEGGModelForOrganism (using HMMs)

17. (R)-Methylmalonyl-CoA CoA-carbonylmutase (R00833), EC 5.4.99.2
   (R)-Methylmalonyl-CoA ⇌ Succinyl-CoA  (cytosol)
   Genes: IB49_03630 or IB49_03635
   Note: Included by getKEGGModelForOrganism (using HMMs)

18. D-Glycerate:NADP+ 2-oxidoreductase (R01392), EC 1.1.1.79, 1.1.1.81
   NADP+ + D-Glycerate ⇌ NADPH + H+ + Hydroxypyruvate  (cytosol)
   Genes: IB49_06925 or IB49_03020 or IB49_17995 or IB49_12460
   Note: Included by getKEGGModelForOrganism (using HMMs)

19. oxalate:CoA ligase (AMP-forming) (R01558), EC 6.2.1.8
   ATP + CoA + Oxalate ⇌ Diphosphate + AMP + Oxalyl-CoA  (cytosol)
   Genes: IB49_13605
   Note: Included by getKEGGModelForOrganism (using HMMs)

20. 1,2-Ethanediol:NAD+ oxidoreductase (R01781), EC 1.1.1.77
   NAD+ + Ethylene glycol ⇌ NADH + H+ + Glycolaldehyde  (cytosol)
   Genes: IB49_13915
   Note: Included by getKEGGModelForOrganism (using HMMs)

21. glycolaldehyde:NAD+ oxidoreductase (R01333), EC 1.2.1.21
   H2O + NAD+ + Glycolaldehyde → NADH + 2 H+ + Glycolate  (cytosol)
   Genes: IB49_05715
   Note: Included by getKEGGModelForOrganism (using HMMs)

22. glycolate:oxygen 2-oxidoreductase (R00475), EC 1.1.3.15
   Oxygen + Glycolate → Hydrogen peroxide + Glyoxylate  (cytosol)
   Genes: IB49_12520 or IB49_18010 or IB49_18015
   Note: Included by getKEGGModelForOrganism (using HMMs)

23. propanoyl-CoA:carbon-dioxide ligase (ADP-forming) (R01859), EC 6.4.1.3
   ATP + Propanoyl-CoA + HCO3- → ADP + Orthophosphate + H+ + (S)-Methylmalonyl-CoA  (cytosol)
   Genes: IB49_18380 or IB49_18360 or IB49_03790 or IB49_03530
   Note: Included by getKEGGModelForOrganism (using HMMs)

24. Methylmalonyl-CoA epimerase (R02765), EC 5.1.99.1
   (R)-Methylmalonyl-CoA ⇌ (S)-Methylmalonyl-CoA  (cytosol)
   Genes: IB49_03535
   Note: Included by getKEGGModelForOrganism (using HMMs)

25. meso-tartaric acid:NAD+ oxidoreductase (R02545), EC 1.1.1.93
   NAD+ + meso-Tartaric acid ⇌ NADH + H+ + 2-Hydroxy-3-oxosuccinate  (cytosol)
   Genes: IB49_09780
   Note: Included by getKEGGModelForOrganism (using HMMs)

26. tartrate dehydrogenase (R06180), EC 1.1.1.93
   NAD+ + (R,R)-Tartaric acid ⇌ NADH + H+ + 2-Hydroxy-3-oxosuccinate  (cytosol)
   Genes: IB49_09780
   Note: Included by getKEGGModelForOrganism (using HMMs)

27. ATP:(R)-glycerate 2-phosphotransferase (R08572), EC 2.7.1.165
   ATP + D-Glycerate → ADP + H+ + 2-Phospho-D-glycerate  (cytosol)
   Genes: IB49_09940
   Note: Included by getKEGGModelForOrganism (using HMMs)

28. (2S)-ethylmalonyl-CoA epimerase (R09979), EC 5.1.99.1
   (2S)-Ethylmalonyl-CoA ⇌ (2R)-Ethylmalonyl-CoA  (cytosol)
   Genes: IB49_03535
   Note: Included by getKEGGModelForOrganism (using HMMs)

29. (2R)-ethylmalonyl-CoA CoA-carbonylmutase (R09292), EC 5.4.99.63
   (2R)-Ethylmalonyl-CoA → (2S)-Methylsuccinyl-CoA  (cytosol)
   Genes: IB49_03630
   Note: Included by getKEGGModelForOrganism (using HMMs)

30. (2S)-methylsuccinyl-CoA:electron-transfer flavoprotein oxidoreductase (R09293), EC 1.3.8.12
   Electron-transferring flavoprotein + (2S)-Methylsuccinyl-CoA ⇌ 5 H+ + Reduced electron-transferring flavoprotein + 2-Methylfumaryl-CoA  (cytosol)
   Genes: IB49_09520
   Note: Included by getKEGGModelForOrganism (using HMMs)

31. hydrogen-peroxide:hydrogen-peroxide oxidoreductase (R00009)
   2 Hydrogen peroxide → 2 H2O + Oxygen  (cytosol)
   Genes: IB49_00430

32. 5,10-Methylenetetrahydrofolate:glycine hydroxymethyltransferase (R00945), EC 2.1.2.1
   H2O + Glycine + 5,10-Methylenetetrahydrofolate ⇌ L-Serine + Tetrahydrofolate  (cytosol)
   Genes: IB49_09390
   Note: Included by getKEGGModelForOrganism (using HMMs)

33. glycine synthase; (R01221), EC 1.4.4.2, 1.8.1.4, 2.1.2.10
   NAD+ + Glycine + Tetrahydrofolate → NADH + CO2 + Ammonia + H+ + 5,10-Methylenetetrahydrofolate  (cytosol)
   Genes: IB49_03920 or IB49_03925 or IB49_03930 or IB49_15580 or IB49_07120 or IB49_03685
   Note: Included by getKEGGModelForOrganism (using HMMs)